blankName (QuantitativeBiology/ai-hackathon-humangem): Drug metabolism (part 3 of 4)
Organism: Homo sapiens
572 reactions and 55 genes.

288. 2HATVLACGLUCitr (MAR12885)
   2-hydroxy-atorvastatin-lactone-glucuronide [endoplasmic reticulum] <=> 2-hydroxy-atorvastatin-lactone-glucuronide [cytosol]

289. efflux of 2-hydroxy-atorvastatin-lactone-glucuronide into bile (MAR12348)
   ATP [cytosol] + H2O [cytosol] + 2-hydroxy-atorvastatin-lactone-glucuronide [cytosol] => ADP [cytosol] + H+ [cytosol] + Pi [cytosol] + 2-hydroxy-atorvastatin-lactone-glucuronide [extracellular]
   Genes: ABCC2 or ABCB1
   Evidence: PMID 17470524, 16258024

290. oxidation of atorvastatin lactone to 4-hydroxy-atorvastatin-lactone in hepatocytes (MAR12397), EC 1.14.13.-, 1.14.14.1
   H+ + NADPH + O2 + atorvastatin-lactone => H2O + NADP+ + 4-hydroxy-atorvastatin-lactone / para-hydroxy-atorvastatin lactone  (endoplasmic reticulum)
   Genes: CYP3A5 or CYP3A4
   Evidence: PMID 14531725, 9804052, 12036392, 15998357, 16388406, 18720283

291. 4HATVLACitr (MAR12905)
   4-hydroxy-atorvastatin-lactone / para-hydroxy-atorvastatin lactone [endoplasmic reticulum] <=> 4-hydroxy-atorvastatin-lactone / para-hydroxy-atorvastatin lactone [cytosol]

292. conversion of 4-hydroxy-atorvastatin-lactone to its acid form in hepatocytes (MAR12393), EC 3.1.1.2
   H2O + 4-hydroxy-atorvastatin-lactone / para-hydroxy-atorvastatin lactone => H+ + 4-hydroxy-atorvastatin-acid / para-hydroxy-atorvastatin acid  (cytosol)
   Genes: PON3
   Evidence: PMID 11038166, 14531725, 11950779

293. efflux of 4-hydroxy-atorvastatin-acid into bile (MAR12394)
   ATP [cytosol] + H2O [cytosol] + 4-hydroxy-atorvastatin-acid / para-hydroxy-atorvastatin acid [cytosol] => ADP [cytosol] + H+ [cytosol] + Pi [cytosol] + 4-hydroxy-atorvastatin-acid / para-hydroxy-atorvastatin acid [extracellular]
   Genes: ABCC2 or ABCB1
   Evidence: PMID 17470524, 16258024

294. efflux of 4-hydroxy-atorvastatin-acid into portal blood (MAR12395)
   4-hydroxy-atorvastatin-acid / para-hydroxy-atorvastatin acid [cytosol] <=> 4-hydroxy-atorvastatin-acid / para-hydroxy-atorvastatin acid [extracellular]
   Evidence: PMID 14531725, 9804052, 12036392, 18720283

295. conversion of 4-hydroxy-atorvastatin-lactone to its acid form in hepatocytes (MAR12398)
   ATP + 4-hydroxy-atorvastatin-acid / para-hydroxy-atorvastatin acid => AMP + PPi + 4-hydroxy-atorvastatin-lactone / para-hydroxy-atorvastatin lactone  (cytosol)
   Evidence: PMID 11038166, 14531725, 11950779

296. efflux of 4-hydroxy-atorvastatin-lactone into bile (MAR12399)
   ATP [cytosol] + H2O [cytosol] + 4-hydroxy-atorvastatin-lactone / para-hydroxy-atorvastatin lactone [cytosol] => ADP [cytosol] + H+ [cytosol] + Pi [cytosol] + 4-hydroxy-atorvastatin-lactone / para-hydroxy-atorvastatin lactone [extracellular]
   Genes: ABCC2 or ABCB1
   Evidence: PMID 17470524, 16258024

297. efflux of 4-hydroxy-atorvastatin-lactone into portal blood (MAR12400)
   4-hydroxy-atorvastatin-lactone / para-hydroxy-atorvastatin lactone [cytosol] <=> 4-hydroxy-atorvastatin-lactone / para-hydroxy-atorvastatin lactone [extracellular]
   Evidence: PMID 14531725, 9804052, 12036392, 18720283

298. 4HATVACIDitr (MAR12904)
   4-hydroxy-atorvastatin-acid / para-hydroxy-atorvastatin acid [endoplasmic reticulum] <=> 4-hydroxy-atorvastatin-acid / para-hydroxy-atorvastatin acid [cytosol]

299. glucuronidation of atorvastatin lactone to atorvastain lactone ether glucuronide (G3) in hepatocytes (MAR12517), EC 2.4.1.17
   UDP-glucuronate + atorvastatin-lactone => H+ + UDP + atorvastatin-lactone-ether-glucuronide / G3  (endoplasmic reticulum)
   Genes: UGT2B7 or UGT1A1 or UGT1A8 or UGT1A3 or UGT1A4
   Evidence: PMID 17470524

300. spontaneous conversion of atorvastain lactone ether glucuronide (G3) to atorvastatin-lactone in hepatocytes (MAR12521)
   H2O + atorvastatin-lactone-ether-glucuronide / G3 => glucuronate + atorvastatin-lactone  (endoplasmic reticulum)
   Evidence: PMID 17470524

301. ATVACIDitr (MAR13009)
   atorvastatin-acid [cytosol] <=> atorvastatin-acid [endoplasmic reticulum]

302. oxidation of atorvastatin acid to 2-hydroxy-atorvastatin-acid in hepatocytes (MAR12342), EC 1.14.13.-, 1.14.14.1
   H+ + NADPH + O2 + atorvastatin-acid => H2O + NADP+ + 2-hydroxy-atorvastatin-acid / ortho-hydroxy-atorvastatin acid  (endoplasmic reticulum)
   Genes: CYP3A5 or CYP2C8 or CYP3A4
   Evidence: PMID 14531725, 9804052, 12036392, 15998357, 16388406, 18720283

303. glucuronidation of 2-hydroxy-atorvastatin-acid in hepatocytes (MAR12340), EC 2.4.1.17
   UDP-glucuronate + 2-hydroxy-atorvastatin-acid / ortho-hydroxy-atorvastatin acid => UDP + 2-hydroxy-atorvastatin-acyl-glucuronide  (endoplasmic reticulum)
   Genes: UGT1A3 or UGT1A4
   Evidence: PMID 17470524, 16258024

304. 2HATVACIDGLUCitr (MAR12884)
   2-hydroxy-atorvastatin-acyl-glucuronide [endoplasmic reticulum] <=> 2-hydroxy-atorvastatin-acyl-glucuronide [cytosol]

305. efflux of 2-hydroxy-atorvastatin-acyl-glucuronide into bile (MAR12341)
   ATP [cytosol] + H2O [cytosol] + 2-hydroxy-atorvastatin-acyl-glucuronide [cytosol] => ADP [cytosol] + H+ [cytosol] + Pi [cytosol] + 2-hydroxy-atorvastatin-acyl-glucuronide [extracellular]
   Genes: ABCC2 or ABCB1
   Evidence: PMID 17470524, 16258024

306. 2HATVACIDitr (MAR13026)
   2-hydroxy-atorvastatin-acid / ortho-hydroxy-atorvastatin acid [endoplasmic reticulum] <=> 2-hydroxy-atorvastatin-acid / ortho-hydroxy-atorvastatin acid [cytosol]

307. conversion of 2-hydroxy-atorvastatin-acid to its lactone form in hepatocytes (MAR12339)
   ATP + 2-hydroxy-atorvastatin-acid / ortho-hydroxy-atorvastatin acid => AMP + PPi + 2-hydroxy-atorvastatin-lactone / ortho-hydroxy-atorvastatin lactone  (cytosol)
   Evidence: PMID 11038166, 14531725, 11950779

308. conversion of 2-hydroxy-atorvastatin-lactone to its acid form in hepatocytes (MAR12343), EC 3.1.1.2
   H2O + 2-hydroxy-atorvastatin-lactone / ortho-hydroxy-atorvastatin lactone => H+ + 2-hydroxy-atorvastatin-acid / ortho-hydroxy-atorvastatin acid  (cytosol)
   Genes: PON3
   Evidence: PMID 11038166, 14531725, 11950779

309. efflux of 2-hydroxy-atorvastatin-acid into bile (MAR12344)
   ATP [cytosol] + H2O [cytosol] + 2-hydroxy-atorvastatin-acid / ortho-hydroxy-atorvastatin acid [cytosol] => ADP [cytosol] + H+ [cytosol] + Pi [cytosol] + 2-hydroxy-atorvastatin-acid / ortho-hydroxy-atorvastatin acid [extracellular]
   Genes: ABCC2 or ABCB1
   Evidence: PMID 17470524, 16258024

310. efflux of 2-hydroxy-atorvastatin-acid into portal blood (MAR12345)
   2-hydroxy-atorvastatin-acid / ortho-hydroxy-atorvastatin acid [cytosol] <=> 2-hydroxy-atorvastatin-acid / ortho-hydroxy-atorvastatin acid [extracellular]
   Evidence: PMID 14531725, 9804052, 12036392, 18720283

311. efflux of 2-hydroxy-atorvastatin-lactone into bile (MAR12350)
   ATP [cytosol] + H2O [cytosol] + 2-hydroxy-atorvastatin-lactone / ortho-hydroxy-atorvastatin lactone [cytosol] => ADP [cytosol] + H+ [cytosol] + Pi [cytosol] + 2-hydroxy-atorvastatin-lactone / ortho-hydroxy-atorvastatin lactone [extracellular]
   Genes: ABCC2 or ABCB1
   Evidence: PMID 17470524, 16258024

312. efflux of 2-hydroxy-atorvastatin-lactone into portal blood (MAR12351)
   2-hydroxy-atorvastatin-lactone / ortho-hydroxy-atorvastatin lactone [cytosol] <=> 2-hydroxy-atorvastatin-lactone / ortho-hydroxy-atorvastatin lactone [extracellular]
   Evidence: PMID 14531725, 9804052, 12036392, 18720283

313. oxidation of atorvastatin acid to 4-hydroxy-atorvastatin-acid in hepatocytes (MAR12392), EC 1.14.13.-, 1.14.14.1
   H+ + NADPH + O2 + atorvastatin-acid => H2O + NADP+ + 4-hydroxy-atorvastatin-acid / para-hydroxy-atorvastatin acid  (endoplasmic reticulum)
   Genes: CYP3A5 or CYP2C8 or CYP3A4
   Evidence: PMID 14531725, 9804052, 12036392, 15998357, 16388406, 18720283

314. glucuronidation of atorvastatin to atorvastatin acyl glucuronide (G2) in hepatocytes (MAR12515), EC 2.4.1.17
   UDP-glucuronate + atorvastatin-acid => UDP + atorvastatin-acyl-glucuronide / G2  (endoplasmic reticulum)
   Genes: UGT2B7 or UGT1A1 or UGT1A8 or UGT1A3 or UGT1A4
   Evidence: PMID 17470524

315. spontaneous conversion of glucuronide (G2) to lactone form of atorvastatin (MAR12519)
   atorvastatin-acyl-glucuronide / G2 => glucuronate + atorvastatin-lactone  (endoplasmic reticulum)
   Evidence: PMID 17470524

316. glucuronidation of atorvastatin to atorvastatin ether glucuronide (G1) in hepatocytes (MAR12516), EC 2.4.1.17
   2 UDP-glucuronate + atorvastatin-acid => 2 H+ + 2 UDP + atorvastatin-ether-glucuronide -G1  (endoplasmic reticulum)
   Genes: UGT1A9 or UGT1A3 or UGT1A4
   Evidence: PMID 17470524

317. spontaneous conversion of atorvastatin ether glucuronide (G1) to atorvastatin-acid (MAR12512)
   2 H2O + atorvastatin-ether-glucuronide -G1 => 2 glucuronate + atorvastatin-acid  (endoplasmic reticulum)
   Evidence: PMID 17470524

318. uptake of torasemide into hepatocytes via OAT1 (MAR12867)
   AKG [cytosol] + Na+ [extracellular] + Torasemide [extracellular] <=> AKG [extracellular] + Na+ [cytosol] + Torasemide [cytosol]
   Genes: SLC22A6
   Evidence: PMID 15039295, 16934049, 15592327, 10919840

319. uptake of torasemide into enterocytes via diffusion (MAR12868)
   Torasemide [extracellular] <=> Torasemide [cytosol]

320. TMDitr (MAR12986)
   Torasemide [cytosol] <=> Torasemide [endoplasmic reticulum]

321. tolyl methylhydroxylation of torasemide in hepatocytes (MAR12860), EC 1.14.13.-
   H+ + NADPH + O2 + Torasemide => H2O + NADP+ + Torasemide-M1  (endoplasmic reticulum)
   Genes: CYP2C9
   Evidence: PMID 7891318, 9474471, 15592327, 16969365, 19442083

322. oxidation of torasemide-M1 to M5 in hepatocytes (MAR12864), EC 1.14.13.-
   O2 + Torasemide-M1 => H+ + H2O + Torasemide-M5  (endoplasmic reticulum)
   Genes: CYP2C9
   Evidence: PMID 7891318, 9474471, 15592327, 16969365, 19442083

323. TMDM5itr (MAR12989)
   Torasemide-M5 [cytosol] <=> Torasemide-M5 [endoplasmic reticulum]

324. TMDM1itr (MAR12987)
   Torasemide-M1 [endoplasmic reticulum] <=> Torasemide-M1 [cytosol]

325. hydroxylation of torasemide to torasemide-M3 in hepatocytes (MAR12862)
   H+ + NADPH + O2 + Torasemide => H2O + NADP+ + Torasemide-M3  (endoplasmic reticulum)
   Evidence: PMID 7891318, 9474471, 15592327, 16969365, 19442083

326. TMDM3itr (MAR12988)
   Torasemide-M3 [cytosol] <=> Torasemide-M3 [endoplasmic reticulum]

327. efflux of losartan by P-gp from the enterocytes into lumen (MAR12760), EC 3.6.3.44
   ATP [cytosol] + H2O [cytosol] + Losartan [cytosol] => ADP [cytosol] + H+ [cytosol] + Pi [cytosol] + Losartan [extracellular]
   Genes: ABCB1
   Evidence: PMID 20103563

328. uptake of losartan via diffusion into enterocytes (MAR12773)
   Losartan [extracellular] <=> Losartan [cytosol]
   Evidence: PMID 10725273, 18824524

329. LSTNitr (MAR12959)
   Losartan [cytosol] <=> Losartan [endoplasmic reticulum]

330. oxidation of losartan to active metabolite EXP3174 (M6) in hepatocytes (MAR12756), EC 1.14.13.-
   O2 + Losartan => H+ + H2O + Losartan-E3174/ losartan-M6  (endoplasmic reticulum)
   Genes: CYP2C9 or CYP3A4
   Evidence: PMID 16029066, 7736913, 1352222, 8529329, 7736926, 11408373

331. glucuronidation of losartan-M6 to losartan-M4 in hepatocytes (MAR12765)
   UDP-glucuronate + Losartan-E3174/ losartan-M6 => UDP + Losartan-M4 (glucuronide derivative)  (endoplasmic reticulum)
   Evidence: PMID 16029066, 1352222, 18378273

332. LSTNM4itr (MAR12962)
   Losartan-M4 (glucuronide derivative) [cytosol] <=> Losartan-M4 (glucuronide derivative) [endoplasmic reticulum]

333. LST4EXPitr (MAR13016)
   Losartan-E3174/ losartan-M6 [endoplasmic reticulum] <=> Losartan-E3174/ losartan-M6 [cytosol]

334. formation of losartan-N1-glucuronide in hepatocytes (MAR12758), EC 2.4.1.17
   UDP-glucuronate + Losartan => UDP + Losartan-N1-glucuronide  (endoplasmic reticulum)
   Genes: UGT1A10
   Evidence: PMID 18378273

335. LSTN1GLUCitr (MAR12958)
   Losartan-N1-glucuronide [cytosol] <=> Losartan-N1-glucuronide [endoplasmic reticulum]

336. oxidation of losartan to Losartan-M1 in hepatocytes (MAR12761), EC 1.14.13.-
   H+ + NADPH + O2 + Losartan => H2O + NADP+ + Losartan-M1  (endoplasmic reticulum)
   Genes: CYP2C9 or CYP3A4
   Evidence: PMID 16029066, 1352222, 18378273

337. LSTNM1itr (MAR12960)
   Losartan-M1 [cytosol] <=> Losartan-M1 [endoplasmic reticulum]

338. oxidation of losartan to Losartan-M2 in hepatocytes (MAR12763), EC 1.14.13.-
   H+ + NADPH + O2 + Losartan => H2O + NADP+ + Losartan-M2  (endoplasmic reticulum)
   Genes: CYP2C9 or CYP3A4
   Evidence: PMID 16029066, 1352222, 18378273

339. LSTNM2itr (MAR12961)
   Losartan-M2 [cytosol] <=> Losartan-M2 [endoplasmic reticulum]

340. oxidation of losartan to Losartan-M5 in hepatocytes (MAR12767), EC 1.14.13.-
   H+ + NADPH + O2 + Losartan => H2O + NADP+ + Losartan-M5  (endoplasmic reticulum)
   Genes: CYP2C9 or CYP3A4
   Evidence: PMID 16029066, 1352222, 18378273

341. LSTNM5itr (MAR12963)
   Losartan-M5 [cytosol] <=> Losartan-M5 [endoplasmic reticulum]

342. glucuronidation of losartan to losartan-M7/Losartan-N2-glucuronide in hepatocytes (MAR12770), EC 2.4.1.17
   UDP-glucuronate + Losartan => UDP + Losartan-N2-glucuronide / Losartan-M7  (endoplasmic reticulum)
   Genes: UGT2B7 or UGT2B17 or UGT1A9 or UGT1A1 or UGT1A8 or UGT1A10 or UGT1A3 or UGT1A7 or UGT1A4
   Evidence: PMID 16029066, 1352222, 18378273

343. LSTNM7itr (MAR12964)
   Losartan-N2-glucuronide / Losartan-M7 [endoplasmic reticulum] <=> Losartan-N2-glucuronide / Losartan-M7 [cytosol]

344. uptake of Losartan-N2-glucuronide / Losartan-M7 into hepatocytes via diffusion (MAR12769)
   Losartan-N2-glucuronide / Losartan-M7 [extracellular] <=> Losartan-N2-glucuronide / Losartan-M7 [cytosol]
   Evidence: PMID 16029066

345. efflux of Losartan-N1-glucuronide into hepatic vein (MAR12759)
   Losartan-N1-glucuronide [cytosol] <=> Losartan-N1-glucuronide [extracellular]
   Evidence: PMID 9918907, 16029066, 9518174, 1352222

346. efflux of Losartan-M1 into hepatic vein (MAR12762)
   Losartan-M1 [cytosol] <=> Losartan-M1 [extracellular]
   Evidence: PMID 9918907, 16029066, 9518174, 1352222

347. efflux of Losartan-M2 into hepatic vein (MAR12764)
   Losartan-M2 [cytosol] <=> Losartan-M2 [extracellular]
   Evidence: PMID 9918907, 16029066, 9518174, 1352222

348. efflux of Losartan-M4 (glucuronide derivative) into hepatic vein (MAR12766)
   Losartan-M4 (glucuronide derivative) [cytosol] <=> Losartan-M4 (glucuronide derivative) [extracellular]
   Evidence: PMID 9918907, 16029066, 9518174, 1352222

349. efflux of Losartan-M5 into hepatic vein (MAR12768)
   Losartan-M5 [cytosol] <=> Losartan-M5 [extracellular]
   Evidence: PMID 9918907, 16029066, 9518174, 1352222

350. efflux of N-desmethyl-rosuvastatin into bile (MAR12793)
   ATP [cytosol] + H2O [cytosol] + N-desmethyl-rosuvastatin [cytosol] => ADP [cytosol] + H+ [cytosol] + Pi [cytosol] + N-desmethyl-rosuvastatin [extracellular]
   Genes: ABCG2
   Note: https://link.springer.com/chapter/10.1007/978-1-4419-0840-7_2

351. oxidation of nifepine to nitropyridine metabolite in hepatocytes (MAR12801)
   NADP+ + nifedipine => H+ + NADPH + Nitropyridine metabolite of nifedipine  (cytosol)
   Evidence: PMID 3203042, 12814972, 3609112

352. exit of nitropyridine metabolite of nifedipine into portal vein (MAR12799)
   Nitropyridine metabolite of nifedipine [cytosol] <=> Nitropyridine metabolite of nifedipine [extracellular]
   Evidence: PMID 3203042

353. NFDNPYitr (MAR12971)
   Nitropyridine metabolite of nifedipine [cytosol] <=> Nitropyridine metabolite of nifedipine [endoplasmic reticulum]

354. demethylation of nitropyridine metabolite of nifedipine in hepatocytes (MAR12796)
   SAH + Nitropyridine metabolite of nifedipine => SAM + acid metabolite of nifedipine  (endoplasmic reticulum)
   Evidence: PMID 3203042, 12814972, 3609112

355. oxidation of acid metabolite of nifedipine in hepatocytes (MAR12794), EC 1.14.13.-, 1.14.14.1
   H+ + NADPH + O2 + acid metabolite of nifedipine => H2O + NADP+ + hydroxy metabolite of nifedipine  (endoplasmic reticulum)
   Genes: CYP3A5 or CYP3A4
   Evidence: PMID 3203042, 12814972, 3609112

356. NFDOHitr (MAR12972)
   hydroxy metabolite of nifedipine [endoplasmic reticulum] <=> hydroxy metabolite of nifedipine [cytosol]

357. lactonization of hydroxy metabolite of nifedipine in hepatocytes (MAR12797)
   H+ + hydroxy metabolite of nifedipine <=> H2O + lactone form of nifedipine  (cytosol)
   Evidence: PMID 3203042, 12814972, 3609112

358. exit of lactone form of nifedipine into portal vein (MAR12798)
   lactone form of nifedipine [cytosol] <=> lactone form of nifedipine [extracellular]
   Evidence: PMID 3203042

359. exit of hydroxy metabolite of nifedipine into portal vein (MAR12800)
   hydroxy metabolite of nifedipine [cytosol] <=> hydroxy metabolite of nifedipine [extracellular]
   Evidence: PMID 3203042

360. NFDACitr (MAR12999)
   acid metabolite of nifedipine [endoplasmic reticulum] <=> acid metabolite of nifedipine [cytosol]

361. exit of acid metabolite of nifedipine into portal vein (MAR12795)
   acid metabolite of nifedipine [cytosol] <=> acid metabolite of nifedipine [extracellular]
   Evidence: PMID 3203042

362. efflux of pitavastatin-M3 into bile (MAR12816)
   ATP [cytosol] + H2O [cytosol] + pitavastatin-M3 [cytosol] => ADP [cytosol] + H+ [cytosol] + Pi [cytosol] + pitavastatin-M3 [extracellular]
   Genes: ABCG2
   Note: https://link.springer.com/chapter/10.1007/978-1-4419-0840-7_2

363. efflux of rosuvastatin-5S-lactone into bile (MAR12831)
   ATP [cytosol] + H2O [cytosol] + rosuvastatin-5S-lactone [cytosol] => ADP [cytosol] + H+ [cytosol] + Pi [cytosol] + rosuvastatin-5S-lactone [extracellular]
   Genes: ABCG2
   Note: https://link.springer.com/chapter/10.1007/978-1-4419-0840-7_2

364. conversion of lactone to open acid form of rosuvastatin (MAR12832), EC 3.1.1.81
   2 H2O + rosuvastatin-5S-lactone => 2 H+ + rosuvastatin  (cytosol)
   Genes: PON3
   Evidence: PMID 14693307, 11256847, 22108655, 11950779, 15801541

365. efflux of thiomethyl-sulphoxide-acetaminophen-glucuronide into hepatic vein (MAR12872)
   ATP [cytosol] + H2O [cytosol] + thiomethyl-sulphoxide-acetaminophen-glucuronide [cytosol] => ADP [cytosol] + H+ [cytosol] + Pi [cytosol] + thiomethyl-sulphoxide-acetaminophen-glucuronide [extracellular]
   Evidence: PMID 1026559, 11215692

366. 3OHACMPitr (MAR12902)
   3-hydroxy-acetaminophen [cytosol] <=> 3-hydroxy-acetaminophen [endoplasmic reticulum]

367. AM1ACCSitr (MAR12929)
   AM1Ac (cyclosporine) [cytosol] <=> AM1Ac (cyclosporine) [endoplasmic reticulum]

368. AM1CGLCitr (MAR12933)
   AM1c-glucuronide (cyclosporine) [cytosol] <=> AM1c-glucuronide (cyclosporine) [endoplasmic reticulum]

369. EPOXTACitr (MAR12947)
   31-O-Desmethyl,19-Hydroxy,37, 39-Epoxy-tacrolimus [cytosol] <=> 31-O-Desmethyl,19-Hydroxy,37, 39-Epoxy-tacrolimus [endoplasmic reticulum]

370. FVSTETitr (MAR12950)
   des-isopropyl-dihydro-fluvastatin-tetranor [cytosol] <=> des-isopropyl-dihydro-fluvastatin-tetranor [endoplasmic reticulum]

371. glucuronidation of des-isopropyl-dihydro-fluvastatin-tetranor (MAR12721)
   UDP-glucuronate + des-isopropyl-dihydro-fluvastatin-tetranor => H+ + UDP + des-isopropyl-dihydro-fluvastatin-tetranor-glucuronide  (endoplasmic reticulum)
   Evidence: PMID 8104114

372. FVSTETGLUitr (MAR12951)
   des-isopropyl-dihydro-fluvastatin-tetranor-glucuronide [cytosol] <=> des-isopropyl-dihydro-fluvastatin-tetranor-glucuronide [endoplasmic reticulum]

373. GTACMPitr (MAR12954)
   glucuronide-thiomethyl-acetaminophen conjugate [cytosol] <=> glucuronide-thiomethyl-acetaminophen conjugate [endoplasmic reticulum]

374. TSACMGLUCitr (MAR12990)
   thiomethyl-sulphoxide-acetaminophen-glucuronide [cytosol] <=> thiomethyl-sulphoxide-acetaminophen-glucuronide [endoplasmic reticulum]

375. H2O2itr (MAR13002)
   H2O2 [endoplasmic reticulum] <=> H2O2 [cytosol]

376. UDPRIBc (MAR13003)
   H2O + NAD+ + UDP-glucuronate => CO2 + NADH + udp-ribose  (cytosol)

377. PAPSitr (MAR13005)
   PAPS [endoplasmic reticulum] <=> PAPS [cytosol]

378. sulphation of acetaminophen in hepatocytes (MAR12468), EC 2.8.2.1
   PAPS + acetaminophen/paracetamol => H+ + PAP + sulphate-conjugate-acetaminophen  (cytosol)
   Genes: SULT1A1
   Evidence: PMID 2088871, 11535246, 9194521, 11215692

379. efflux of acetaminophen-sulphate into hepatic vein (MAR12850)
   ATP [cytosol] + H2O [cytosol] + sulphate-conjugate-acetaminophen [cytosol] => ADP [cytosol] + H+ [cytosol] + Pi [cytosol] + sulphate-conjugate-acetaminophen [extracellular]
   Genes: ABCC3 or ABCC4
   Evidence: PMID 17640958

380. conjugation of cyclosporine with sulphate for excretion in hepatocytes (MAR12552)
   PAPS + cyclosporine => H+ + PAP + cyclosporine-sulphate  (cytosol)
   Evidence: PMID 8361996

381. efflux of cyclosporine-sulphate into bile (MAR12553)
   ATP [cytosol] + H2O [cytosol] + cyclosporine-sulphate [cytosol] => ADP [cytosol] + H+ [cytosol] + Pi [cytosol] + cyclosporine-sulphate [extracellular]
   Evidence: PMID 8361996, 8595701, 3276417, 1788988
   Note: https://link.springer.com/chapter/10.1007/978-1-4419-0840-7_2

382. efflux of cyclosporine-sulphate into hepatic vein (MAR12554)
   cyclosporine-sulphate [cytosol] <=> cyclosporine-sulphate [extracellular]
   Evidence: PMID 8361996, 8595701, 3276417, 1788988
   Note: https://link.springer.com/chapter/10.1007/978-1-4419-0840-7_2

383. sulphation of thiomethyl-acetaminophen conjugate in hepatocytes (MAR12848)
   PAPS + thiomethyl-conjugate-acetaminophen => H+ + PAP + sulphate-conjugate of thiomethyl-acetaminophen  (cytosol)
   Evidence: PMID 1026559

384. efflux of sulphate-thiomethyl-acetaminophen conjugate into hepatic vein (MAR12849)
   ATP [cytosol] + H2O [cytosol] + sulphate-conjugate of thiomethyl-acetaminophen [cytosol] => ADP [cytosol] + H+ [cytosol] + Pi [cytosol] + sulphate-conjugate of thiomethyl-acetaminophen [extracellular]
   Evidence: PMID 1026559, 11215692

385. sulphation of thiomethyl-sulphoxide-conjugate of acetaminophen in hepatocytes (MAR12874)
   PAPS + thiomethyl-sulphoxide-conjugate-acetaminophen => H+ + PAP + thiomethyl-sulphoxide-acetaminophen-sulphate  (cytosol)
   Evidence: PMID 1026559

386. efflux of thiomethyl-sulphoxide-acetaminophen-sulphate into hepatic vein (MAR12875)
   ATP [cytosol] + H2O [cytosol] + thiomethyl-sulphoxide-acetaminophen-sulphate [cytosol] => ADP [cytosol] + H+ [cytosol] + Pi [cytosol] + thiomethyl-sulphoxide-acetaminophen-sulphate [extracellular]
   Evidence: PMID 1026559, 11215692

387. oxidation of tacrolimus in hepatocytes (MAR12308), EC 1.14.13.-, 1.14.14.1
   H+ + NADPH + O2 + Tacrolimus => H2O + NADP+ + 12-HT or M-VI, 12-hydroxy tacrolimus  (endoplasmic reticulum)
   Genes: CYP3A5 or CYP3A4
   Evidence: PMID 16501005, 12190331, 7536652, 1382896, 17965516

388. 12HTACRitr (MAR12876)
   12-HT or M-VI, 12-hydroxy tacrolimus [endoplasmic reticulum] <=> 12-HT or M-VI, 12-hydroxy tacrolimus [cytosol]

389. efflux of 12-hydroxy tacrolimus into intestinal lumen by ABC transporter (MAR12309)
   ATP [cytosol] + H2O [cytosol] + 12-HT or M-VI, 12-hydroxy tacrolimus [cytosol] => ADP [cytosol] + H+ [cytosol] + Pi [cytosol] + 12-HT or M-VI, 12-hydroxy tacrolimus [extracellular]
   Evidence: PMID 12190331

390. exit of 12-hydroxy tacrolimus into portal blood (MAR12310)
   12-HT or M-VI, 12-hydroxy tacrolimus [cytosol] <=> 12-HT or M-VI, 12-hydroxy tacrolimus [extracellular]
   Evidence: PMID 12676880, 8732283, 12676880

391. demethylation of 13-O-desmethyl-tacrolimus to 13,31-O-Didesmethyl-tacrolimus in hepatocytes (MAR12311)
   H+ + SAH + 13-O-desmethyl tacrolimus, 13-DMT or M-I => SAM + 13,31-O-Didesmethyl-tacrolimus  (endoplasmic reticulum)
   Evidence: PMID 12190331, 7536652, 17965516

392. 13HTACRitr (MAR12877)
   13,31-O-Didesmethyl-tacrolimus [endoplasmic reticulum] <=> 13,31-O-Didesmethyl-tacrolimus [cytosol]

393. efflux of 13,31-O-Didesmethyl-tacrolimus into bile (MAR12313)
   ATP [cytosol] + H2O [cytosol] + 13,31-O-Didesmethyl-tacrolimus [cytosol] => ADP [cytosol] + H+ [cytosol] + Pi [cytosol] + 13,31-O-Didesmethyl-tacrolimus [extracellular]
   Evidence: PMID 10348790, 17965516, 12190331, 7534100

394. exit of 13,31-O-Didesmethyl-tacrolimus into hepatic vein (MAR12314)
   13,31-O-Didesmethyl-tacrolimus [cytosol] => 13,31-O-Didesmethyl-tacrolimus [extracellular]
   Evidence: PMID 10348790, 17965516, 12190331, 7534100

395. demethylation of 31-O-desmethyl-tacrolimus to 13,31-O-Didesmethyl-tacrolimus in hepatocytes (MAR12312)
   H+ + SAH + 31-DMT or M-II, 31-O-desmethyl tacrolimus => SAM + 13,31-O-Didesmethyl-tacrolimus  (endoplasmic reticulum)
   Evidence: PMID 12190331, 7536652, 17965516

396. demthylation of tacrolimus to 13-O-desmethyl tacrolimus in hepatocytes (MAR12315)
   H+ + SAH + Tacrolimus => SAM + 13-O-desmethyl tacrolimus, 13-DMT or M-I  (endoplasmic reticulum)
   Evidence: PMID 16501005, 12190331, 7536652, 1382896

397. demthylation of 13-O-desmethyl tacrolimus to 13,15-O-didesmethyl tacrolimus in hepatocytes (MAR12322)
   H+ + SAH + 13-O-desmethyl tacrolimus, 13-DMT or M-I => SAM + 13,15-O-didesmethyl tacrolimus  (endoplasmic reticulum)
   Evidence: PMID 16501005, 12190331, 7536652, 1382896

398. 1513TACRitr (MAR12879)
   13,15-O-didesmethyl tacrolimus [endoplasmic reticulum] <=> 13,15-O-didesmethyl tacrolimus [cytosol]

399. efflux of 13,15-O-didesmethyl tacrolimus into intestinal lumen by ABC transporter (MAR12323)
   ATP [cytosol] + H2O [cytosol] + 13,15-O-didesmethyl tacrolimus [cytosol] => ADP [cytosol] + H+ [cytosol] + Pi [cytosol] + 13,15-O-didesmethyl tacrolimus [extracellular]
   Evidence: PMID 12190331

400. exit of 13,15-O-didesmethyl tacrolimus into portal blood (MAR12324)
   13,15-O-didesmethyl tacrolimus [cytosol] <=> 13,15-O-didesmethyl tacrolimus [extracellular]
   Evidence: PMID 12676880, 8732283, 12676880

401. 13DMTitr (MAR13007)
   13-O-desmethyl tacrolimus, 13-DMT or M-I [endoplasmic reticulum] <=> 13-O-desmethyl tacrolimus, 13-DMT or M-I [cytosol]

402. efflux of 13-O-desmethyl tacrolimus into intestinal lumen by ABC transporter (MAR12316)
   ATP [cytosol] + H2O [cytosol] + 13-O-desmethyl tacrolimus, 13-DMT or M-I [cytosol] => ADP [cytosol] + H+ [cytosol] + Pi [cytosol] + 13-O-desmethyl tacrolimus, 13-DMT or M-I [extracellular]
   Evidence: PMID 12190331

403. exit of 13-O-desmethyl tacrolimus into portal blood (MAR12317)
   13-O-desmethyl tacrolimus, 13-DMT or M-I [cytosol] <=> 13-O-desmethyl tacrolimus, 13-DMT or M-I [extracellular]
   Evidence: PMID 12676880, 8732283, 12676880

404. oxidation of 4-OH-midazolam to 1,4-Dihydroxy-midazolam in hepatocytes (MAR12318), EC 1.14.13.-, 1.14.14.1
   H+ + NADPH + O2 + 4-OH-midazolam => H2O + NADP+ + 1,4-Dihydroxy-midazolam  (endoplasmic reticulum)
   Genes: CYP3A5 or CYP3A4
   Evidence: PMID 8689807, 3196361, 8185679, 18256203, 17635335

405. 14HMDZitr (MAR12878)
   1,4-Dihydroxy-midazolam [endoplasmic reticulum] <=> 1,4-Dihydroxy-midazolam [cytosol]

406. efflux of 1,4-Dihydroxy-midazolam into hepatic vein (MAR12320)
   1,4-Dihydroxy-midazolam [cytosol] <=> 1,4-Dihydroxy-midazolam [extracellular]
   Evidence: PMID 18256203, 7199324

407. oxidation of 1-OH-midazolam to 1,4-Dihydroxy-midazolam in hepatocytes (MAR12319), EC 1.14.13.-, 1.14.14.1
   H+ + NADPH + O2 + 1'-OH-midazolam => H2O + NADP+ + 1,4-Dihydroxy-midazolam  (endoplasmic reticulum)
   Genes: CYP3A5 or CYP3A4
   Evidence: PMID 8689807, 3196361, 8185679, 18256203, 17635335

408. demthylation of 15-O-desmethyl tacrolimus to 13,15-O-didesmethyl tacrolimus in hepatocytes (MAR12321)
   H+ + SAH + 15-DMT or M-III, 15-O-desmethyl tacrolimus => SAM + 13,15-O-didesmethyl tacrolimus  (endoplasmic reticulum)
   Evidence: PMID 12190331, 7536652, 17965516

409. demethylation of 15-O-desmethyl tacrolimus to 15, 31-O-Didesmethyl-tacrolimus in hepatocytes (MAR12325)
   H+ + SAH + 15-DMT or M-III, 15-O-desmethyl tacrolimus => SAM + 15,31-O-Didesmethyl-tacrolimus  (endoplasmic reticulum)
   Evidence: PMID 12190331, 7536652, 17965516

410. 1531TACRitr (MAR12880)
   15,31-O-Didesmethyl-tacrolimus [endoplasmic reticulum] <=> 15,31-O-Didesmethyl-tacrolimus [cytosol]

411. efflux of 15, 31-O-Didesmethyl-tacrolimus into bile (MAR12326)
   ATP [cytosol] + H2O [cytosol] + 15,31-O-Didesmethyl-tacrolimus [cytosol] => ADP [cytosol] + H+ [cytosol] + Pi [cytosol] + 15,31-O-Didesmethyl-tacrolimus [extracellular]
   Evidence: PMID 10348790, 17965516, 12190331, 7534100

412. exit of 15, 31-O-Didesmethyl-tacrolimus into hepatic vein (MAR12327)
   15,31-O-Didesmethyl-tacrolimus [cytosol] => 15,31-O-Didesmethyl-tacrolimus [extracellular]
   Evidence: PMID 10348790, 17965516, 12190331, 7534100

413. demethylation of 31-O-desmethyl tacrolimus to 15, 31-O-Didesmethyl-tacrolimus in hepatocytes (MAR12328)
   H+ + SAH + 31-DMT or M-II, 31-O-desmethyl tacrolimus => SAM + 15,31-O-Didesmethyl-tacrolimus  (endoplasmic reticulum)
   Evidence: PMID 12190331, 7536652, 17965516

414. demethylation of tacrolimus to 15-O-desmethyl tacrolimus in hepatocytes (MAR12329)
   H+ + SAH + Tacrolimus => SAM + 15-DMT or M-III, 15-O-desmethyl tacrolimus  (endoplasmic reticulum)
   Evidence: PMID 16501005, 12190331, 7536652, 1382896

415. 15DMTitr (MAR13008)
   15-DMT or M-III, 15-O-desmethyl tacrolimus [endoplasmic reticulum] <=> 15-DMT or M-III, 15-O-desmethyl tacrolimus [cytosol]

416. efflux of 15-O-desmethyl tacrolimus into intestinal lumen by ABC transporter (MAR12330)
   ATP [cytosol] + H2O [cytosol] + 15-DMT or M-III, 15-O-desmethyl tacrolimus [cytosol] => ADP [cytosol] + H+ [cytosol] + Pi [cytosol] + 15-DMT or M-III, 15-O-desmethyl tacrolimus [extracellular]
   Evidence: PMID 12190331

417. exit of 15-O-desmethyl tacrolimus into portal blood (MAR12331)
   15-DMT or M-III, 15-O-desmethyl tacrolimus [cytosol] <=> 15-DMT or M-III, 15-O-desmethyl tacrolimus [extracellular]
   Evidence: PMID 12676880, 8732283, 12676880

418. glucuronidation of 1-OH-midazolam in enterocytes (MAR12335)
   UDP-glucuronate + 1'-OH-midazolam => H+ + UDP + 1'-OH-midazolam-glucuronide  (endoplasmic reticulum)
   Genes: UGT2B4 or UGT2B7 or UGT1A4
   Evidence: PMID 17998299

419. oxidation of midazolam to 1-OH-midazolam in hepatocytes (MAR12337), EC 1.14.13.-, 1.14.14.1
   H+ + NADPH + O2 + Midazolam => H2O + NADP+ + 1'-OH-midazolam  (endoplasmic reticulum)
   Genes: CYP3A5 or CYP3A4
   Evidence: PMID 8689807, 3196361, 8185679, 18256203, 17635335

420. 1OHMDZitr (MAR12997)
   1'-OH-midazolam [endoplasmic reticulum] <=> 1'-OH-midazolam [cytosol]

421. efflux of 1-OH-midazolam into portal blood (MAR12338)
   1'-OH-midazolam [cytosol] <=> 1'-OH-midazolam [extracellular]
   Evidence: PMID 17498391

422. demethylation of tacrolimus to 31-O-desmethyl tacrolimus in hepatocytes (MAR12357)
   H+ + SAH + Tacrolimus => SAM + 31-DMT or M-II, 31-O-desmethyl tacrolimus  (endoplasmic reticulum)
   Evidence: PMID 16501005, 12190331, 7536652, 1382896

423. 31DMTitr (MAR13011)
   31-DMT or M-II, 31-O-desmethyl tacrolimus [endoplasmic reticulum] <=> 31-DMT or M-II, 31-O-desmethyl tacrolimus [cytosol]

424. efflux of 31-O-desmethyl tacrolimus into intestinal lumen by ABC transporter (MAR12358)
   ATP [cytosol] + H2O [cytosol] + 31-DMT or M-II, 31-O-desmethyl tacrolimus [cytosol] => ADP [cytosol] + H+ [cytosol] + Pi [cytosol] + 31-DMT or M-II, 31-O-desmethyl tacrolimus [extracellular]
   Evidence: PMID 12190331

425. exit of 31-O-desmethyl tacrolimus into portal blood (MAR12359)
   31-DMT or M-II, 31-O-desmethyl tacrolimus [cytosol] <=> 31-DMT or M-II, 31-O-desmethyl tacrolimus [extracellular]
   Evidence: PMID 12676880, 8732283, 12676880

426. conversion of 3-hydroxy-lovastatin lactone to acid form (MAR12369), EC 3.1.1.2
   H2O + 3''-hydroxy-lovastatin lactone form => H+ + 3''-hydroxy-lovastatin acid form  (cytosol)
   Genes: PON3
   Evidence: PMID 1929403